Cardiolipin Biosynthesis CL(i-12:0/16:0/18:0/22:0) (SMP0314976)

Organism: Mus musculus
Category: Metabolite Pathway / Metabolic

Summary
Cardiolipin (CL) is an important component of the inner mitochondrial membrane where it constitutes about 20% of the total lipid composition. It is essential for the optimal function of numerous enzymes that are involved in mitochondrial energy metabolism (Wikipedia). Cardiolipin biosynthesis occurs mainly in the mitochondria, but there also exists an alternative synthesis route for CDP-diacylglycerol that takes place in the endoplasmic reticulum. This second route may supplement this pathway. All membrane-localized enzymes are coloured dark green in the image. First, dihydroxyacetone phosphate (or glycerone phosphate) from glycolysis is used by the cytosolic enzyme glycerol-3-phosphate dehydrogenase [NAD(+)] to synthesize sn-glycerol 3-phosphate. Second, the mitochondrial outer membrane enzyme glycerol-3-phosphate acyltransferase esterifies an acyl-group to the sn-1 position of sn-glycerol 3-phosphate to form 1-acyl-sn-glycerol 3-phosphate (lysophosphatidic acid or LPA). Third, the enzyme 1-acyl-sn-glycerol-3-phosphate acyltransferase converts LPA into phosphatidic acid (PA or 1,2-diacyl-sn-glycerol 3-phosphate) by esterifying an acyl-group to the sn-2 position of the glycerol backbone. PA is then transferred to the inner mitochondrial membrane to continue cardiolipin synthesis. Fourth, magnesium-dependent phosphatidate cytidylyltransferase catalyzes the conversion of PA into CDP-diacylglycerol. Fifth, CDP-diacylglycerol--glycerol-3-phosphate 3-phosphatidyltransferase synthesizes phosphatidylglycerophosphate (PGP). Sixth, phosphatidylglycerophosphatase and protein-tyrosine phosphatase dephosphorylates PGP to form phosphatidylglycerol (PG). Last, cardiolipin synthase catalyzes the synthesis of cardiolipin by transferring a phosphatidyl group from a second CDP-diacylglycerol to PG. It requires a divalent metal cation cofactor.

References
PMID 3027100, PMID 3755721, PMID 3015943, PMID 1721057, PMID 16682971, PMID 16141072